Cardiolipin Biosynthesis CL(a-13:0/i-19:0/a-13:0/18:2(9Z,11Z)) (SMP0047531, PW048437)

Organism: Homo sapiens
Category: Disease

Description:
Cardiolipin (CL) is an important component of the inner mitochondrial membrane where it constitutes about 20% of the total lipid composition. It is essential for the optimal function of numerous enzymes that are involved in mitochondrial energy metabolism. (Wikipedia) Cardiolipin biosynthesis occurs mainly in the mitochondria, but there also exists an alternative synthesis route for CDP-diacylglycerol that takes place in the endoplasmic reticulum. This second route may supplement this pathway. All membrane-localized enzymes are coloured dark green in the image. First, dihydroxyacetone phosphate (or glycerone phosphate) from glycolysis is used by the cytosolic enzyme glycerol-3-phosphate dehydrogenase [NAD(+)] to synthesize sn-glycerol 3-phosphate. Second, the mitochondrial outer membrane enzyme glycerol-3-phosphate acyltransferase esterifies an acyl-group to the sn-1 position of sn-glycerol 3-phosphate to form 1-acyl-sn-glycerol 3-phosphate (lysophosphatidic acid or LPA). Third, the enzyme 1-acyl-sn-glycerol-3-phosphate acyltransferase converts LPA into phosphatidic acid (PA or 1,2-diacyl-sn-glycerol 3-phosphate) by esterifying an acyl-group to the sn-2 position of the glycerol backbone. PA is then transferred to the inner mitochondrial membrane to continue cardiolipin synthesis. Fourth, magnesium-dependent phosphatidate cytidylyltransferase catalyzes the conversion of PA into CDP-diacylglycerol. Fifth, CDP-diacylglycerol--glycerol-3-phosphate 3-phosphatidyltransferase synthesizes phosphatidylglycerophosphate (PGP). Sixth, phosphatidylglycerophosphatase and protein-tyrosine phosphatase dephosphorylates PGP to form phosphatidylglycerol (PG). Last, cardiolipin synthase catalyzes the synthesis of cardiolipin by transferring a phosphatidyl group from a second CDP-diacylglycerol to PG. It requires a divalent metal cation cofactor. Newly synthesized cardiolipins undergo remodeling, a process carried out by the enzyme tafazzin. A mutated tafazzin gene disrupts this post-synthetic remodeling and causes Barth syndrome (BTHS), an X-linked human disease (PMID: 16973164). BTHS patients seem to lack acyl specificity and consequently, many potential cardiolipin species can exist (PMID: 16226238).

Reactions and transport:
1. NADH + Dihydroxyacetone phosphate + Hydrogen Ion => NAD + Glycerol 3-phosphate; catalyst: Glycerol-3-phosphate dehydrogenase [NAD(+)], cytoplasmic (GPD1)
2. Anteisotridecanoyl-CoA + Glycerol 3-phosphate => Coenzyme A + LPA(a-13:0/0:0); catalyst: Glycerol-3-phosphate acyltransferase 1, mitochondrial (GPAM)
3. LPA(a-13:0/0:0) + Isononadecanoyl-CoA => Coenzyme A + PA(a-13:0/i-19:0); catalyst: 1-acyl-sn-glycerol-3-phosphate acyltransferase epsilon (AGPAT5)
4. Cytidine triphosphate + PA(a-13:0/i-19:0) => CDP-DG(a-13:0/i-19:0) + Pyrophosphate; catalyst: Phosphatidate cytidylyltransferase 2 (CDS2); EC 2.7.7.41
5. CDP-DG(a-13:0/i-19:0) + Glycerol 3-phosphate => Cytidine monophosphate + PGP(a-13:0/i-19:0); catalyst: CDP-diacylglycerol--glycerol-3-phosphate 3-phosphatidyltransferase, mitochondrial (PGS1); EC 2.7.8.5
6. Water + PGP(a-13:0/i-19:0) => PG(a-13:0/i-19:0) + Phosphate; catalyst: Phosphatidylglycerophosphatase and protein-tyrosine phosphatase 1 (PTPMT1)
7. PG(a-13:0/i-19:0) + CDP-DG(a-13:0/18:2(9Z,11Z)) => Cytidine monophosphate + CL(a-13:0/i-19:0/a-13:0/18:2(9Z,11Z)); catalyst: Cardiolipin synthase (CRLS1)

Linked pathways:
Glycolysis via Dihydroxyacetone phosphate

Proteins:
Phosphatidate cytidylyltransferase 2 (CDS2, O95674); Cardiolipin synthase (CRLS1, Q9UJA2); CDP-diacylglycerol--glycerol-3-phosphate 3-phosphatidyltransferase, mitochondrial (PGS1, Q32NB8); Glycerol-3-phosphate acyltransferase 1, mitochondrial (GPAM, Q9HCL2); Glycerol-3-phosphate dehydrogenase [NAD(+)], cytoplasmic (GPD1, P21695); Phosphatidylglycerophosphatase and protein-tyrosine phosphatase 1 (PTPMT1, Q8WUK0); 1-acyl-sn-glycerol-3-phosphate acyltransferase epsilon (AGPAT5, Q9NUQ2)

Metabolites:
Anteisotridecanoyl-CoA; CDP-DG(a-13:0/18:2(9Z,11Z)); CDP-DG(a-13:0/i-19:0); CL(a-13:0/i-19:0/a-13:0/18:2(9Z,11Z)); Coenzyme A; Cytidine monophosphate; Cytidine triphosphate; Dihydroxyacetone phosphate; Glycerol 3-phosphate; Hydrogen Ion; Isononadecanoyl-CoA; LPA(a-13:0/0:0); NAD; NADH; PA(a-13:0/i-19:0); PG(a-13:0/i-19:0); PGP(a-13:0/i-19:0); Phosphate; Pyrophosphate; Water

References:
PMID 16678169, PMID 21173190, PMID 22409430, PMID 18238778, PMID 16460752, PMID 24549054, PMID 7772607, PMID 14702039, PMID 17974005